Purine catabolism in Escherichia coli KTE37
Subsystem of AGORA2 Escherichia coli KTE37, a genome-scale metabolic model of Escherichia coli KTE37, version 2.01. It holds 16 reactions and 20 genes.

1. 5aizc decarboxylase, EC 4.1.1.21
   5-amino-1-(5-phospho-D-ribosyl)imidazole-4-carboxylate + H+ => 5-amino-1-(5-phospho-D-ribosyl)imidazole + CO2  (cytosol)
   Genes: (WG5_RS12870 and WG5_RS12865) or WG5_RS12870 or WG5_RS12865

2. 5-Hydroxyisourate amidohydrolase
   5-Hydroxyisourate + H2O <=> 5-Hydroxy-2-oxo-4-ureido-2,5-dihydro-1H-imidazole-5-carboxylate + H+  (cytosol)
   Genes: WG5_RS03815 or WP_000126543.1

3. Adenosine Deaminase, EC 3.5.4.4
   Adenosine + H2O + H+ => Inosine + Ammonium  (cytosol)
   Genes: WP_001571489.1 or WG5_RS07855

4. Purine-Nucleoside Phosphorylase (Inosine), EC 2.4.2.1, 2.4.2.15
   Inosine + phosphate <=> Hypoxanthine + alpha-D-Ribose 1-phosphate  (cytosol)
   Genes: WG5_RS25555 or WG5_RS01200 or (WP_000224879.1 or WP_000283882.1)

5. Purine-Nucleoside Phosphorylase (Deoxyinosine), EC 2.4.2.1, 2.4.2.4
   Deoxyinosine + phosphate <=> 2-Deoxy-D-ribose 1-phosphate + Hypoxanthine  (cytosol)
   Genes: WG5_RS25555 or WG5_RS01200 or (WP_000283882.1 or WP_000224879.1)

6. Purine-Nucleoside Phosphorylase (Deoxyadenosine), EC 2.4.2.1
   2-deoxyadenosine + phosphate <=> 2-Deoxy-D-ribose 1-phosphate + Adenine  (cytosol)
   Genes: WG5_RS25555 or WG5_RS01200 or (WP_000224879.1 or WP_000283882.1)

7. Purine-Nucleoside Phosphorylase (Deoxyguanosine), EC 2.4.2.1, 2.4.2.4
   Deoxyguanosine + phosphate <=> 2-Deoxy-D-ribose 1-phosphate + Guanine  (cytosol)
   Genes: WG5_RS25555 or WG5_RS01200 or (WP_000224879.1 or WP_000283882.1)

8. Guanine Deaminase, EC 3.5.4.3
   Guanine + H2O + H+ => Ammonium + Xanthine  (cytosol)
   Genes: WP_001571489.1 or WG5_RS07855

9. Xanthine phosphoribosyltransferase, reversible, EC 2.4.2.22, 2.4.2.8
   Diphosphate + Xanthosine 5-phosphate <=> 5-Phospho-alpha-D-ribose 1-diphosphate + Xanthine  (cytosol)
   Genes: WG5_RS24825 or WG5_RS14015 or WP_001291990.1

10. Purine-Nucleoside Phosphorylase (Guanosine), EC 2.4.2.1, 2.4.2.15
   Guanosine + phosphate <=> Guanine + alpha-D-Ribose 1-phosphate  (cytosol)
   Genes: WG5_RS25555 or WG5_RS01200 or (WP_000283882.1 or WP_000224879.1)

11. Purine nucleoside:orthophosphate ribosyltransferase
   Nebularine + phosphate <=> Purine + alpha-D-Ribose 1-phosphate  (cytosol)
   Genes: WP_000224879.1 or WP_000283882.1

12. adenosine hydrolase, EC 3.2.2.8
   Adenosine + H2O => Adenine + D-ribose  (cytosol)
   Genes: WG5_RS02375 or WG5_RS25305

13. allantoinase, EC 3.5.2.5
   Allantoin + H2O => allantoate + H+  (cytosol)
   Genes: WG5_RS12920

14. 5-Nucleotidase (IMP), EC 3.1.3.5, 3.1.3.99
   H2O + IMP => Inosine + phosphate  (cytosol)
   Genes: WG5_RS17540 or WG5_RS13080

15. ureidoglycolate dehydrogenase, EC 1.1.1.154
   NAD+ + (-)-Ureidoglycolate => H+ + NADH + Oxalureate  (cytosol)
   Genes: (WG5_RS12895 or WP_000214543.1) or (WP_000214543.1 or WG5_RS12895)

16. (S)-urdglyc[c]:nad[c]P+ oxidoreductase, EC 1.1.1.154
   NADP+ + (-)-Ureidoglycolate <=> H+ + NADPH + Oxalureate  (cytosol)
   Genes: (WG5_RS12895 or WP_000214543.1) or (WP_000214543.1 or WG5_RS12895)